SRR9205982.asm1 (Gibbons-Lab/2021_microbiome_course_data): genome-scale metabolic model of an organism or community that the file does not name
File SRR9205982.asm1.xml.gz in the GitHub repository Gibbons-Lab/2021_microbiome_course_data.
Description: This model was built with CarveMe version 1.5.1

The model has 2003 reactions, 1245 metabolites and 520 genes. Metabolites by compartment: cytosol 832, periplasm 215, extracellular space 198.
The model file names no subsystems; reactions are grouped by the subsystem or pathway that their identifiers have in BiGG, VMH, KEGG or MetaCyc, so a group may be only a fragment of its pathway.

Subsystems (reactions, genes):
- Exchange and demand reactions: 191, 0
- Transport, Inner Membrane: 153, 46
- Transport: 104, 55
- Nucleotide Salvage Pathway: 102, 45
- Alternate Carbon Metabolism: 94, 75
- Glycerophospholipid metabolism: 94, 12
- Cofactor and Prosthetic Group Biosynthesis: 90, 77
- PHAs Metabolism: 70, 3
- Transport, Outer Membrane Porin: 66, 2
- Inorganic Ion Transport and Metabolism: 51, 35
- Cell Envelope Biosynthesis: 46, 28
- Nucleotide Metabolism: 46, 18
- Transport, extracellular: 32, 20
- Amino Acid Metabolism: 30, 20
- Glycolysis / Gluconeogenesis: 29, 36
- Purine and Pyrimidine Biosynthesis: 28, 28
- Reactions with no subsystem: 27, 21
- Arginine and proline metabolism: 26, 21
- Murein Recycling: 23, 10
- Methionine Metabolism: 23, 12
- Oxidative Phosphorylation: 23, 26
- Transport, Outer Membrane: 22, 7
- Histidine metabolism: 21, 15
- Pyruvate metabolism: 20, 24
- Valine, leucine, and isoleucine metabolism: 20, 15
- Pyrimidine metabolism: 19, 5
- Tyrosine, Tryptophan, and Phenylalanine Metabolism: 18, 16
- Butanoate metabolism: 17, 12
- Membrane Lipid Metabolism: 16, 9
- Folate Metabolism: 16, 15
- Transport, solvent extrusion: 16, 7
- Threonine and Lysine Metabolism: 16, 21
- Fatty Acid Metabolism: 16, 6
- Cysteine Metabolism: 15, 15
- Cofactor and Prosthetic Group Metabolism: 15, 19
- Glycine and Serine Metabolism: 14, 15
- Amino acids and related molecules: 13, 12
- Citric Acid Cycle: 12, 12
- Pentose phosphate pathway: 12, 10
- Xenobiotic tolerance: 11, 3
- Nucleotides and nucleic acids: 10, 6
- ATP-driven transport: 10, 4
- Starch and sucrose metabolism: 10, 11
- Alanine and Aspartate Metabolism: 9, 10
- Central Metabolism: 8, 12
- Purine metabolism: 8, 5
- Polyprenyl Metabolism: 8, 4
- Glutamate metabolism: 8, 10
- Murein Biosynthesis: 8, 5
- Metabolite Repair: 8, 1
- Lysine biosynthesis: 7, 6
- Glycine, serine and threonine metabolism: 7, 9
- NAD Metabolism: 7, 6
- Lipid Metabolism: 7, 4
- Fructose and mannose metabolism: 6, 4
- Carbohydrates and related molecules: 6, 4
- Folate biosynthesis: 6, 3
- Valine, leucine and isoleucine degradation: 6, 3
- Iron uptake and metabolism: 6, 4
- Lipids: 5, 6
- Fatty Acid Degradation: 5, 6
- Nucleotides: 5, 2
- Transport, ABC system: 5, 5
- Nitrogen metabolism: 5, 4
- Methylglyoxal Metabolism: 5, 7
- Aromatic Compound degradation: 5, 2
- Fatty acid activation: 5, 5
- Anaplerotic Reactions: 5, 5
- Propanoate metabolism: 4, 2
- Selenoamino acid metabolism: 4, 3
- Energy Production and Conversion: 4, 3
- Alginate biosynthesis: 4, 2
- Pyrimidine catabolism: 4, 2
- Heavy Metal Tolerance: 4, 2
- Redox Metabolism: 4, 4
- Galactose metabolism: 4, 3
- Glyoxylate and dicarboxylate metabolism: 4, 4
- Fatty acid synthesis: 4, 6
- Terpenoid backbone biosynthesis: 4, 3
- Xylan Metabolism: 4, 2
- Carbohydrate Metabolism: 3, 2
- Pentose and glucuronate interconversions: 3, 2
- Amino acid metabolism: Valine, Leucine and Isoleucine biosynthesis: 3, 2
- Riboflavin metabolism: 3, 4
- Purine metabolism (De novo): 3, 4
- Sulfur metabolism: 3, 1
- Phenylalanine, tyrosine and tryptophan biosynthesis: 3, 2
- Nicotinate and nicotinamide metabolism: 3, 1
- Secondary transporters: 3, 3
- Alternate Carbon and Nitrogen source, D Amino acids Metabolism: 3, 1
- One carbon pool by folate: 3, 5
- Stickland Reaction: 3, 2
- Channel-type facilitator: 3, 6
- Cell Wall/Membrane/Envelope Metabolism: 3, 3
- TCA cycle: 3, 5
- Pantothenate and CoA biosynthesis: 2, 2
- Transport of unknown mechanism: 2, 0
- beta-Alanine metabolism: 2, 3
- ROS Detoxification: 2, 3
- Energy Metabolism: 2, 3
- Glucan Metabolism: 2, 2
- Mannan Metabolism: 2, 1
- Biomass and maintenance functions: 2, 2
- Gluconeogenesis: 2, 1
- Aminosugar metabolism: 2, 3
- Alternate Carbon: 1, 1
- Urea cycle and metabolism of amino groups: 1, 0
- PHB byosynthesis: 1, 1
- Aminosugars metabolism: 1, 0
- Alternate Carbon, Butanediol Metabolism: 1, 1
- Amino acid metabolism: Cysteine and Methionine metabolism: 1, 1
- IMP Biosynthesis: 1, 2
- Glycerolipid metabolism: 1, 3
- Ubiquinone Biosynthesis: 1, 1
- Cofactor and Prosthetic Group Biosynthesis, Pantothenate and CoA Biosynthesis: 1, 1
- Urea cycle/amino group metabolism: 1, 1
- Cell Envelope Biosynthesis, Cellulose Metabolism: 1, 1
- Other Amino Acid Metabolism: 1, 2
- Other function: 1, 1
- Membrane bioenergetics: 1, 2
- Cholesterol metabolism: 1, 3
- Alternate Carbon, Ascorbate and Aldarate Metabolism: 1, 0
- Putative Transporters: 1, 1
- Glyoxylate Metabolism: 1, 1
- Photorespiration/Glyoxylate Degredation: 1, 1
- Glutathione metabolism: 1, 2
- Teichoic acid biosynthesis: 1, 1
- Sulfite metabolism: 1, 0
- Citrate cycle (TCA cycle): 1, 1
- Fatty acid elongation: 1, 5
- Laminarine Metabolism: 1, 2
- Lysine metabolism: 1, 1
- Cofactor and Prosthetic Group Biosynthesis, Terpenoid backbone biosynthesis: 1, 1
- Inositol phosphate metabolism: 1, 0
- Cofactor biosynthesis: Folate biosynthesis: 1, 2
- Other: 1, 0
- Nitrite metabolism: 1, 1
- Ubiquinone and other terpenoid-quinone biosynthesis: 1, 0
- Vitamin B6 metabolism: 1, 0
- Aromatic Compounds Degradation, Phenylacetyl CoA Catabolom: 1, 0
- Vitamins and Cofactor Biosynthesis: 1, 1
- CoA Biosynthesis: 1, 1
- Translation: 1, 1
- PEP-dependent transporter: 1, 1
- Glycogen and sucrose metabolism: 1, 1
- Thiamine metabolism: 1, 0
- Tryptophan metabolism: 1, 2
- Peptidoglycan Metabolism: 1, 1

Biomass reaction Biomass reaction: 0.000223 10-Formyltetrahydrofolate + 0.513689 L-Alanine + 0.000223 S-Adenosyl-L-methionine + 0.295792 L-Arginine + 0.241055 L-Asparagine + 0.241055 L-Aspartate + 54.1248 ATP + 0.005205 Calcium + 0.005205 Chloride + 0.000576 Coenzyme A + 0.0001 Co2+ + 0.133508 CTP + 0.000709 Copper + 0.09158 L-Cysteine + 0.026166 DATP + 0.027017 DCTP + 0.027017 DGTP + 0.026166 DTTP + 0.000223 Flavin adenine dinucleotide oxidized + 0.006715 Fe2+ + 0.007808 Iron (Fe3+) + 0.26316 L-Glutamine + 0.26316 L-Glutamate + 0.612638 Glycine + 0.215096 GTP + 48.6015 H2O + 0.094738 L-Histidine + 0.290529 L-Isoleucine + 0.195193 Potassium + 0.450531 L-Leucine + 0.343161 L-Lysine + 0.153686 L-Methionine + 0.008675 Magnesium + 0.000223 5,10-Methylenetetrahydrofolate + 0.000691 Manganese + 0.0001 Menaquinol 8 + 0.001831 Nicotinamide adenine dinucleotide + 0.000447 Nicotinamide adenine dinucleotide phosphate + 0.185265 L-Phenylalanine + 0.221055 L-Proline + 0.000223 Pyridoxal 5'-phosphate + 0.000223 Riboflavin C17H20N4O6 + 0.215792 L-Serine + 0.004338 Sulfate + 0.000223 5,6,7,8-Tetrahydrofolate + 0.000223 Thiamine diphosphate + 0.253687 L-Threonine + 0.056843 L-Tryptophan + 0.137896 L-Tyrosine + 0.1 Undecaprenyl-diphospho-N-acetylmuramoyl-(N-acetylglucosamine)-L-ala-D-glu-meso-2,6-diaminopimeloyl-D-ala-D-ala + 0.144104 UTP + 0.423162 L-Valine + 0.000341 Zinc => 53.95 ADP + 53.95 H+ + 53.9457 Phosphate + 0.773903 Diphosphate